Cardiolipin Biosynthesis CL(11:0/18:0/21:0/25:0) (SMP0610868)

Organism: Rattus norvegicus
Category: Metabolite Pathway / Metabolic
Propagated by homology from SMP0185160

Summary
Cardiolipin (CL) is an important component of the inner mitochondrial membrane where it constitutes about 20% of the total lipid composition. It is essential for the optimal function of numerous enzymes that are involved in mitochondrial energy metabolism (Wikipedia). Cardiolipin biosynthesis occurs mainly in the mitochondria, but there also exists an alternative synthesis route for CDP-diacylglycerol that takes place in the endoplasmic reticulum. This second route may supplement this pathway. All membrane-localized enzymes are coloured dark green in the image. First, dihydroxyacetone phosphate (or glycerone phosphate) from glycolysis is used by the cytosolic enzyme glycerol-3-phosphate dehydrogenase [NAD(+)] to synthesize sn-glycerol 3-phosphate. Second, the mitochondrial outer membrane enzyme glycerol-3-phosphate acyltransferase esterifies an acyl-group to the sn-1 position of sn-glycerol 3-phosphate to form 1-acyl-sn-glycerol 3-phosphate (lysophosphatidic acid or LPA). Third, the enzyme 1-acyl-sn-glycerol-3-phosphate acyltransferase converts LPA into phosphatidic acid (PA or 1,2-diacyl-sn-glycerol 3-phosphate) by esterifying an acyl-group to the sn-2 position of the glycerol backbone. PA is then transferred to the inner mitochondrial membrane to continue cardiolipin synthesis. Fourth, magnesium-dependent phosphatidate cytidylyltransferase catalyzes the conversion of PA into CDP-diacylglycerol. Fifth, CDP-diacylglycerol--glycerol-3-phosphate 3-phosphatidyltransferase synthesizes phosphatidylglycerophosphate (PGP). Sixth, phosphatidylglycerophosphatase and protein-tyrosine phosphatase dephosphorylates PGP to form phosphatidylglycerol (PG). Last, cardiolipin synthase catalyzes the synthesis of cardiolipin by transferring a phosphatidyl group from a second CDP-diacylglycerol to PG. It requires a divalent metal cation cofactor.

References
PMID 15057822, PMID 22673903, PMID 15489334, PMID 15632090